Reactions with no subsystem in Thalassospira xiamenensis M-5 = DSM 17429 (part 1 of 2)
Subsystem of KBase model GCF_000300235.2, a genome-scale metabolic model of Thalassospira xiamenensis M-5 = DSM 17429. It holds 208 reactions and 206 genes.

1. FACOAL160(ISO), EC 6.2.1.3
   ATP + CoA + fa6 → PPi + AMP + fa6coa  (cytosol)
   Genes: TH3_RS06760 and TH3_RS17450 and TH3_RS14940 and TH3_RS10215 and TH3_RS06670 and TH3_RS19565

2. isohexadecanoyl-1-acylglycerol-3-phosphate O-acyltransferase, EC 2.3.1.51
   fa6coa + 1-isohexadecanoyl-sn-glycerol 3-phosphate → CoA + H+ + 1,2-diisohexadecanoyl-sn-glycerol 3-phosphate  (cytosol)
   Genes: TH3_RS20685 and TH3_RS18005

3. isohexadecanoyl-phosphatidate cytidylyltransferase, EC 2.7.7.41
   CTP + 1,2-diisohexadecanoyl-sn-glycerol 3-phosphate ⇌ PPi + H+ + CDP-1,2-diisohexadecanoylglycerol  (cytosol)
   Genes: TH3_RS10575 and TH3_RS17270

4. isohexadecanoyl-CDPdiacylglycerol-serine O-phosphatidyltransferase, EC 2.7.8.8
   L-Serine + CDP-1,2-diisohexadecanoylglycerol → CMP + 2 H+ + Diisohexadecanoylphosphatidylserine  (cytosol)
   Genes: pssA

5. isohexadecanoyl-phosphatidylserine decarboxylase, EC 4.1.1.65
   2 H+ + Diisohexadecanoylphosphatidylserine ⇌ CO2 + Diisohexadecanoylphosphatidylethanolamine  (cytosol)
   Genes: TH3_RS04290

6. isohexadecanoyl-CDPdiacylglycerol:sn-glycerol-3-phosphate 3-phosphatidyltransferase, EC 2.7.8.5
   Glycerol-3-phosphate + CDP-1,2-diisohexadecanoylglycerol ⇌ CMP + Diisohexadecanoylphosphatidylglycerophosphate  (cytosol)
   Genes: pgsA

7. isohexadecanoyl-Phosphatidylglycerophosphate phosphohydrolase, EC 3.1.3.27
   H2O + Diisohexadecanoylphosphatidylglycerophosphate → Phosphate + H+ + Diisohexadecanoylphosphatidylglycerol  (cytosol)
   Genes: TH3_RS10385

8. isohexadecanoyl-glycerol-3-phosphate O-acyltransferase, EC 2.3.1.15
   Glycerol-3-phosphate + fa6coa → CoA + 1-isohexadecanoyl-sn-glycerol 3-phosphate  (cytosol)
   Genes: plsY and plsX

9. 14-methyl-pentadecanoyl-ACP:[acyl-carrier-protein] transferase, EC 2.3.1.0
   CoA + 2 H+ + 14-methyl-pentadecanoyl-ACP ⇌ fa6coa + ACP  (cytosol)
   Genes: TH3_RS14090 and fabD and TH3_RS14010 and TH3_RS14005

10. [Acyl-carrier-protein] acetyltransferase
   CoA + Myristoyl-ACP ⇌ Myristoyl-CoA + ACP  (cytosol)
   Genes: TH3_RS14090 and fabD and TH3_RS14010 and TH3_RS14005

11. myristoyl-glycerol-3-phosphate O-acyltransferase, EC 2.3.1.15
   Glycerol-3-phosphate + Myristoyl-CoA → CoA + 1-tetradecanoyl-sn-glycerol 3-phosphate  (cytosol)
   Genes: plsY and plsX

12. myristoyl-1-acylglycerol-3-phosphate O-acyltransferase, EC 2.3.1.51
   H+ + Myristoyl-CoA + 1-tetradecanoyl-sn-glycerol 3-phosphate → CoA + 1,2-ditetradecanoyl-sn-glycerol 3-phosphate  (cytosol)
   Genes: TH3_RS20685 and TH3_RS18005

13. stearyl-ACP:[acyl-carrier-protein] transferase, EC 2.3.1.3
   CoA + H+ + Octodecanoyl-ACP ⇌ strcoa + ACP  (cytosol)
   Genes: TH3_RS14090 and fabD and TH3_RS14010 and TH3_RS14005

14. stearoyl-1-acylglycerol-3-phosphate O-acyltransferase, EC 2.3.1.51
   H+ + strcoa + 1-octadecanoyl-sn-glycerol 3-phosphate → CoA + 1,2-dioctadecanoyl-sn-glycerol 3-phosphate  (cytosol)
   Genes: TH3_RS20685 and TH3_RS18005

15. 13-methyl-tetra-decanoyl-ACP:[acyl-carrier-protein] transferase, EC 2.3.1.0
   CoA + 2 H+ + 13-methyl-tetra-decanoyl-ACP ⇌ fa3coa + ACP  (cytosol)
   Genes: TH3_RS14090 and fabD and TH3_RS14010 and TH3_RS14005

16. isopentadecanoyl-glycerol-3-phosphate O-acyltransferase, EC 2.3.1.15
   Glycerol-3-phosphate + fa3coa → CoA + 1-isopentadecanoyl-sn-glycerol 3-phosphate  (cytosol)
   Genes: plsY and plsX

17. isopentadecanoyl-1-acylglycerol-3-phosphate O-acyltransferase, EC 2.3.1.51
   fa3coa + 1-isopentadecanoyl-sn-glycerol 3-phosphate → CoA + H+ + 1,2-diisopentadecanoyl-sn-glycerol 3-phosphate  (cytosol)
   Genes: TH3_RS20685 and TH3_RS18005

18. isopentadecanoyl-phosphatidate cytidylyltransferase, EC 2.7.7.41
   CTP + 1,2-diisopentadecanoyl-sn-glycerol 3-phosphate ⇌ PPi + H+ + CDP-1,2-diisopentadecanoylglycerol  (cytosol)
   Genes: TH3_RS10575 and TH3_RS17270

19. isopentadecanoyl-CDPdiacylglycerol:sn-glycerol-3-phosphate 3-phosphatidyltransferase, EC 2.7.8.5
   Glycerol-3-phosphate + CDP-1,2-diisopentadecanoylglycerol ⇌ CMP + Diisopentadecanoylphosphatidylglycerophosphate  (cytosol)
   Genes: pgsA

20. isopentadecanoyl-Phosphatidylglycerophosphate phosphohydrolase, EC 3.1.3.27
   H2O + Diisopentadecanoylphosphatidylglycerophosphate → Phosphate + H+ + Diisopentadecanoylphosphatidylglycerol  (cytosol)
   Genes: TH3_RS10385

21. isopentadecanoyl-CDPdiacylglycerol-serine O-phosphatidyltransferase, EC 2.7.8.8
   L-Serine + CDP-1,2-diisopentadecanoylglycerol → CMP + 2 H+ + Diisopentadecanoylphosphatidylserine  (cytosol)
   Genes: pssA

22. isopentadecanoyl-phosphatidylserine decarboxylase, EC 4.1.1.65
   2 H+ + Diisopentadecanoylphosphatidylserine ⇌ CO2 + Diisopentadecanoylphosphatidylethanolamine  (cytosol)
   Genes: TH3_RS04290

23. 2-methylbutanoyl-CoA:[acyl-carrier-protein] transferase, EC 2.3.1.0
   2-Methylbutyryl-CoA + ACP ⇌ CoA + H+ + 2-methylbutyryl-ACP  (cytosol)
   Genes: TH3_RS14090 and fabD and TH3_RS14010 and TH3_RS14005

24. 4-methyl-3-oxo-hexanoyl-ACP:malonyl-[acyl-carrier-protein] C-acyltransferase (decarboxylating), EC 2.3.1.0
   Malonyl-acyl-carrierprotein- + 2-methylbutyryl-ACP → CO2 + ACP + 4-methyl-3-oxo-hexanoyl-ACP  (cytosol)
   Genes: TH3_RS10060 and fabF

25. 2-methylpropionyl-CoA:[acyl-carrier-protein] transferase, EC 2.3.1.0
   Isobutyryl-CoA + ACP ⇌ CoA + H+ + isobutyryl-ACP  (cytosol)
   Genes: TH3_RS14090 and fabD and TH3_RS14010 and TH3_RS14005

26. 2-methylpropionyl-ACP:malonyl-[acyl-carrier-protein] C-acyltransferase (decarboxylating), EC 2.3.1.0
   Malonyl-acyl-carrierprotein- + isobutyryl-ACP → CO2 + ACP + 4-methyl-3-oxo-pentanoyl-ACP  (cytosol)
   Genes: TH3_RS10060 and fabF

27. 14-methyl-hexa-decanoyl-ACP:[acyl-carrier-protein] transferase, EC 2.3.1.0
   CoA + 2 H+ + 14-methyl-hexa-decanoyl-ACP ⇌ fa12coa + ACP  (cytosol)
   Genes: TH3_RS14090 and fabD and TH3_RS14010 and TH3_RS14005

28. anteisoheptadecanoyl-1-acylglycerol-3-phosphate O-acyltransferase, EC 2.3.1.51
   fa12coa + 1-anteisoheptadecanoyl-sn-glycerol 3-phosphate → CoA + H+ + 1,2-dianteisoheptadecanoyl-sn-glycerol 3-phosphate  (cytosol)
   Genes: TH3_RS20685 and TH3_RS18005

29. anteisoheptadecanoyl-phosphatidate cytidylyltransferase, EC 2.7.7.41
   CTP + 1,2-dianteisoheptadecanoyl-sn-glycerol 3-phosphate ⇌ PPi + H+ + CDP-1,2-dianteisoheptadecanoylglycerol  (cytosol)
   Genes: TH3_RS10575 and TH3_RS17270

30. anteisoheptadecanoyl-CDPdiacylglycerol-serine O-phosphatidyltransferase, EC 2.7.8.8
   L-Serine + CDP-1,2-dianteisoheptadecanoylglycerol → CMP + 2 H+ + Dianteisoheptadecanoylphosphatidylserine  (cytosol)
   Genes: pssA

31. anteisoheptadecanoyl-phosphatidylserine decarboxylase, EC 4.1.1.65
   2 H+ + Dianteisoheptadecanoylphosphatidylserine ⇌ CO2 + Dianteisoheptadecanoylphosphatidylethanolamine  (cytosol)
   Genes: TH3_RS04290

32. GramNegativeBiomass auto biomass
   35.5403 H2O + 40.1102 ATP + 0.00309647 NAD + 0.00309647 NADP + 0.00309647 CoA + 0.00309647 FAD + 0.00309647 Pyridoxal phosphate + 0.00309647 S-Adenosyl-L-methionine + 0.219088 L-Glutamate + 0.00309647 Heme + 0.00309647 Mn2+ + 0.50987 Glycine + 0.00309647 Zn2+ + 0.427934 L-Alanine + 0.135407 GTP + 0.285438 L-Lysine + 0.200831 L-Aspartate + 0.00309647 GSH + 0.00309647 Sulfate + 0.246697 L-Arginine + 0.0841036 CTP + 0.219088 L-Glutamine + 0.179456 L-Serine + 0.00309647 TPP + 0.00309647 Cu2+ + 0.127801 L-Methionine + 0.0908319 UTP + 0.00309647 Ca2+ + 0.0472019 L-Tryptophan + 0.154519 L-Phenylalanine + 0.120677 L-Tyrosine + 0.0761465 L-Cysteine + 0.00309647 Tetrahydrofolate + 0.00309647 Cl- + 0.375389 L-Leucine + 0.014514 dATP + 0.00309647 Putrescine + 0.0792636 L-Histidine + 0.184355 L-Proline + 0.200831 L-Asparagine + 0.00309647 Co2+ + 0.352233 L-Valine + 0.211073 L-Threonine + 0.00309647 Calomide + 0.00309647 10-Formyltetrahydrofolate + 0.00309647 K+ + 0.00309647 Riboflavin + 0.0175258 dGTP + 0.00309647 Mg + 0.00309647 Spermidine + 0.241799 L-Isoleucine + 0.00309647 5-Methyltetrahydrofolate + 0.0175258 dCTP + 0.014514 TTP + 0.00309647 Siroheme + 0.0250106 Bactoprenyl diphosphate + 0.00309647 Fe2+ + 0.00309647 fe3 + 0.00309647 ACP + 0.00309647 2-Demethylmenaquinone 8 + 0.0250106 core oligosaccharide lipid A + 0.00309647 Menaquinone 8 + 0.010648 phosphatidylethanolamine dioctadecanoyl + 0.010648 Phosphatidylglycerol dioctadecanoyl + 0.00309647 Ubiquinone-8 + 0.0250106 Peptidoglycan polymer (n subunits) + 0.010648 Diisoheptadecanoylphosphatidylethanolamine + 0.010648 Dianteisoheptadecanoylphosphatidylethanolamine + 0.010648 Diisoheptadecanoylphosphatidylglycerol + 0.010648 Dianteisoheptadecanoylphosphatidylglycerol + 0.010648 Stearoylcardiolipin (B. subtilis) + 0.010648 Isoheptadecanoylcardiolipin (B. subtilis) + 0.010648 Anteisoheptadecanoylcardiolipin (B. subtilis) + Protein biosynthesis + DNA replication + RNA transcription → 40 ADP + 39.9969 Phosphate + 0.484598 PPi + 40 H+ + 0.00309647 Dimethylbenzimidazole + 0.00309647 Cobinamide + Biomass + 0.00309647 apo-ACP + 0.0250106 Peptidoglycan polymer (n-1 subunits)  (cytosol)

33. Peptidoglycan subunit synthesis
   Undecaprenyl-diphospho-N-acetylmuramoyl--N-acetylglucosamine-L-ala-D-glu-meso-2-6-diaminopimeloyl-D-ala-D-ala + Peptidoglycan polymer (n-1 subunits) ⇌ Bactoprenyl diphosphate + Peptidoglycan polymer (n subunits)  (cytosol)
   Genes: TH3_RS00115 and TH3_RS12085 and pbpC

34. anteisoheptadecanoyl-CDPdiacylglycerol:sn-glycerol-3-phosphate 3-phosphatidyltransferase, EC 2.7.8.5
   Glycerol-3-phosphate + CDP-1,2-dianteisoheptadecanoylglycerol ⇌ CMP + Dianteisoheptadecanoylphosphatidylglycerophosphate  (cytosol)
   Genes: pgsA

35. anteisoheptadecanoyl-Phosphatidylglycerophosphate phosphohydrolase, EC 3.1.3.27
   H2O + Dianteisoheptadecanoylphosphatidylglycerophosphate → Phosphate + H+ + Dianteisoheptadecanoylphosphatidylglycerol  (cytosol)
   Genes: TH3_RS10385

36. anteisoheptadecanoyl-cardiolipin synthase
   2 Dianteisoheptadecanoylphosphatidylglycerol → Glycerol + Anteisoheptadecanoylcardiolipin (B. subtilis)  (cytosol)

37. anteisoheptadecanoyl-glycerol-3-phosphate O-acyltransferase, EC 2.3.1.15
   Glycerol-3-phosphate + fa12coa → CoA + 1-anteisoheptadecanoyl-sn-glycerol 3-phosphate  (cytosol)
   Genes: plsY and plsX

38. 12-methyl-tetra-decanoyl-ACP:[acyl-carrier-protein] transferase, EC 2.3.1.0
   CoA + 2 H+ + 12-methyl-tetra-decanoyl-ACP ⇌ fa4coa + ACP  (cytosol)
   Genes: TH3_RS14090 and fabD and TH3_RS14010 and TH3_RS14005

39. anteisopentadecanoyl-glycerol-3-phosphate O-acyltransferase, EC 2.3.1.15
   Glycerol-3-phosphate + fa4coa → CoA + 1-anteisopentadecanoyl-sn-glycerol 3-phosphate  (cytosol)
   Genes: plsY and plsX

40. anteisopentadecanoyl-1-acylglycerol-3-phosphate O-acyltransferase, EC 2.3.1.51
   fa4coa + 1-anteisopentadecanoyl-sn-glycerol 3-phosphate → CoA + H+ + 1,2-dianteisopentadecanoyl-sn-glycerol 3-phosphate  (cytosol)
   Genes: TH3_RS20685 and TH3_RS18005

41. anteisopentadecanoyl-phosphatidate cytidylyltransferase, EC 2.7.7.41
   CTP + 1,2-dianteisopentadecanoyl-sn-glycerol 3-phosphate ⇌ PPi + H+ + CDP-1,2-dianteisopentadecanoylglycerol  (cytosol)
   Genes: TH3_RS10575 and TH3_RS17270

42. anteisopentadecanoyl-CDPdiacylglycerol-serine O-phosphatidyltransferase, EC 2.7.8.8
   L-Serine + CDP-1,2-dianteisopentadecanoylglycerol → CMP + 2 H+ + Dianteisopentadecanoylphosphatidylserine  (cytosol)
   Genes: pssA

43. anteisopentadecanoyl-phosphatidylserine decarboxylase, EC 4.1.1.65
   2 H+ + Dianteisopentadecanoylphosphatidylserine ⇌ CO2 + Dianteisopentadecanoylphosphatidylethanolamine  (cytosol)
   Genes: TH3_RS04290

44. anteisopentadecanoyl-CDPdiacylglycerol:sn-glycerol-3-phosphate 3-phosphatidyltransferase, EC 2.7.8.5
   Glycerol-3-phosphate + CDP-1,2-dianteisopentadecanoylglycerol ⇌ CMP + Dianteisopentadecanoylphosphatidylglycerophosphate  (cytosol)
   Genes: pgsA

45. anteisopentadecanoyl-Phosphatidylglycerophosphate phosphohydrolase, EC 3.1.3.27
   H2O + Dianteisopentadecanoylphosphatidylglycerophosphate → Phosphate + H+ + Dianteisopentadecanoylphosphatidylglycerol  (cytosol)
   Genes: TH3_RS10385

46. 12-methyl-tridecanoyl-ACP:[acyl-carrier-protein] transferase, EC 2.3.1.0
   CoA + 2 H+ + 12-methyl-tridecanoyl-ACP ⇌ fa1coa + ACP  (cytosol)
   Genes: TH3_RS14090 and fabD and TH3_RS14010 and TH3_RS14005

47. isotetradecanoyl-1-acylglycerol-3-phosphate O-acyltransferase, EC 2.3.1.51
   fa1coa + 1-isotetradecanoyl-sn-glycerol 3-phosphate → CoA + H+ + 1,2-diisotetradecanoyl-sn-glycerol 3-phosphate  (cytosol)
   Genes: TH3_RS20685 and TH3_RS18005

48. isotetradecanoyl-phosphatidate cytidylyltransferase, EC 2.7.7.41
   CTP + 1,2-diisotetradecanoyl-sn-glycerol 3-phosphate ⇌ PPi + H+ + CDP-1,2-diisotetradecanoylglycerol  (cytosol)
   Genes: TH3_RS10575 and TH3_RS17270

49. isotetradecanoyl-CDPdiacylglycerol-serine O-phosphatidyltransferase, EC 2.7.8.8
   L-Serine + CDP-1,2-diisotetradecanoylglycerol → CMP + 2 H+ + Diisotetradecanoylphosphatidylserine  (cytosol)
   Genes: pssA

50. isotetradecanoyl-phosphatidylserine decarboxylase, EC 4.1.1.65
   2 H+ + Diisotetradecanoylphosphatidylserine ⇌ CO2 + Diisotetradecanoylphosphatidylethanolamine  (cytosol)
   Genes: TH3_RS04290

51. isotetradecanoyl-CDPdiacylglycerol:sn-glycerol-3-phosphate 3-phosphatidyltransferase, EC 2.7.8.5
   Glycerol-3-phosphate + CDP-1,2-diisotetradecanoylglycerol ⇌ CMP + Diisotetradecanoylphosphatidylglycerophosphate  (cytosol)
   Genes: pgsA

52. isotetradecanoyl-Phosphatidylglycerophosphate phosphohydrolase, EC 3.1.3.27
   H2O + Diisotetradecanoylphosphatidylglycerophosphate → Phosphate + H+ + Diisotetradecanoylphosphatidylglycerol  (cytosol)
   Genes: TH3_RS10385

53. isotetradecanoyl-glycerol-3-phosphate O-acyltransferase, EC 2.3.1.15
   Glycerol-3-phosphate + fa1coa → CoA + 1-isotetradecanoyl-sn-glycerol 3-phosphate  (cytosol)
   Genes: plsY and plsX

54. 15-methyl-hexa-decanoyl-ACP:[acyl-carrier-protein] transferase, EC 2.3.1.0
   CoA + 2 H+ + 15-methyl-hexa-decanoyl-ACP ⇌ fa11coa + ACP  (cytosol)
   Genes: TH3_RS14090 and fabD and TH3_RS14010 and TH3_RS14005

55. isoheptadecanoyl-glycerol-3-phosphate O-acyltransferase, EC 2.3.1.15
   Glycerol-3-phosphate + fa11coa → CoA + 1-isoheptadecanoyl-sn-glycerol 3-phosphate  (cytosol)
   Genes: plsY and plsX

56. isoheptadecanoyl-1-acylglycerol-3-phosphate O-acyltransferase, EC 2.3.1.51
   fa11coa + 1-isoheptadecanoyl-sn-glycerol 3-phosphate → CoA + H+ + 1,2-diisoheptadecanoyl-sn-glycerol 3-phosphate  (cytosol)
   Genes: TH3_RS20685 and TH3_RS18005

57. isoheptadecanoyl-phosphatidate cytidylyltransferase, EC 2.7.7.41
   CTP + 1,2-diisoheptadecanoyl-sn-glycerol 3-phosphate ⇌ PPi + H+ + CDP-1,2-diisoheptadecanoylglycerol  (cytosol)
   Genes: TH3_RS10575 and TH3_RS17270

58. isoheptadecanoyl-CDPdiacylglycerol-serine O-phosphatidyltransferase, EC 2.7.8.8
   L-Serine + CDP-1,2-diisoheptadecanoylglycerol → CMP + 2 H+ + Diisoheptadecanoylphosphatidylserine  (cytosol)
   Genes: pssA

59. isoheptadecanoyl-phosphatidylserine decarboxylase, EC 4.1.1.65
   2 H+ + Diisoheptadecanoylphosphatidylserine ⇌ CO2 + Diisoheptadecanoylphosphatidylethanolamine  (cytosol)
   Genes: TH3_RS04290

60. isoheptadecanoyl-CDPdiacylglycerol:sn-glycerol-3-phosphate 3-phosphatidyltransferase, EC 2.7.8.5
   Glycerol-3-phosphate + CDP-1,2-diisoheptadecanoylglycerol ⇌ CMP + Diisoheptadecanoylphosphatidylglycerophosphate  (cytosol)
   Genes: pgsA

61. isoheptadecanoyl-Phosphatidylglycerophosphate phosphohydrolase, EC 3.1.3.27
   H2O + Diisoheptadecanoylphosphatidylglycerophosphate → Phosphate + H+ + Diisoheptadecanoylphosphatidylglycerol  (cytosol)
   Genes: TH3_RS10385

62. isoheptadecanoyl-cardiolipin synthase
   2 Diisoheptadecanoylphosphatidylglycerol → Glycerol + Isoheptadecanoylcardiolipin (B. subtilis)  (cytosol)

63. 3-methylbutanoyl-CoA:[acyl-carrier-protein] transferase, EC 2.3.1.0
   Isovaleryl-CoA + ACP ⇌ CoA + H+ + isovaleryl-ACP  (cytosol)
   Genes: TH3_RS14090 and fabD and TH3_RS14010 and TH3_RS14005

64. 3-methylbutanoyl-ACP:malonyl-[acyl-carrier-protein] C-acyltransferase (decarboxylating), EC 2.3.1.0
   Malonyl-acyl-carrierprotein- + isovaleryl-ACP → CO2 + ACP + 5-methyl-3-oxo-hexanoyl-ACP  (cytosol)
   Genes: TH3_RS10060 and fabF

65. 5-methyl-3-oxo-hexanoyl-ACP:NADP+ oxidoreductase, EC 1.1.1.0
   NADPH + H+ + 5-methyl-3-oxo-hexanoyl-ACP ⇌ NADP + 5-methyl-3-hydroxy-hexanoyl-ACP  (cytosol)
   Genes: TH3_RS15230 and TH3_RS19310 and TH3_RS13865 and fabG

66. 5-methyl-3-hydroxy-hexanoyl-ACP hydro-lyase, EC 4.2.1.0
   5-methyl-3-hydroxy-hexanoyl-ACP → H2O + 5-methyl-trans-hex-2-enoyl-ACP  (cytosol)

67. 5-methyl-trans-hex-2-enoyl-ACP:NAD+ oxidoreductase (A-specific), EC 1.3.1.0
   NADH + H+ + 5-methyl-trans-hex-2-enoyl-ACP → NAD + 5-methyl-hexanoyl-ACP  (cytosol)
   Genes: fabI and fabI

68. 5-methyl-hexanoyl-ACP:malonyl-[acyl-carrier-protein] C-acyltransferase (decarboxylating), EC 2.3.1.0
   Malonyl-acyl-carrierprotein- + 5-methyl-hexanoyl-ACP → CO2 + ACP + 7-methyl-3-oxo-octanoyl-ACP  (cytosol)
   Genes: TH3_RS10060 and fabF

69. 7-methyl-3-oxo-octanoyl-ACP:NADP+ oxidoreductase, EC 1.1.1.0
   NADPH + H+ + 7-methyl-3-oxo-octanoyl-ACP ⇌ NADP + 7-methyl-3-hydroxy-octanoyl-ACP  (cytosol)
   Genes: TH3_RS15230 and TH3_RS19310 and TH3_RS13865 and fabG

70. 7-methyl-3-hydroxy-octanoyl-ACP hydro-lyase, EC 4.2.1.0
   7-methyl-3-hydroxy-octanoyl-ACP → H2O + 7-methyl-trans-oct-2-enoyl-ACP  (cytosol)

71. 7-methyl-trans-oct-2-enoyl-ACP:NAD+ oxidoreductase (A-specific), EC 1.3.1.0
   NADH + H+ + 7-methyl-trans-oct-2-enoyl-ACP → NAD + 7-methyl-octanoyl-ACP  (cytosol)
   Genes: fabI and fabI

72. 7-methyl-octanoyl-ACP:malonyl-[acyl-carrier-protein] C-acyltransferase (decarboxylating), EC 2.3.1.0
   Malonyl-acyl-carrierprotein- + 7-methyl-octanoyl-ACP → CO2 + ACP + 9-methyl-3-oxo-decanoyl-ACP  (cytosol)
   Genes: TH3_RS10060 and fabF

73. 9-methyl-3-oxo-decanoyl-ACP:NADP+ oxidoreductase, EC 1.1.1.0
   NADPH + H+ + 9-methyl-3-oxo-decanoyl-ACP ⇌ NADP + 9-methyl-3-hydroxy-decanoyl-ACP  (cytosol)
   Genes: TH3_RS15230 and TH3_RS19310 and fabG and TH3_RS13865

74. 9-methyl-3-hydroxy-decanoyl-ACP hydro-lyase, EC 4.2.1.0
   9-methyl-3-hydroxy-decanoyl-ACP → H2O + 9-methyl-trans-dec-2-enoyl-ACP  (cytosol)

75. 9-methyl-trans-dec-2-enoyl-ACP:NAD+ oxidoreductase (A-specific), EC 1.3.1.0
   NADH + H+ + 9-methyl-trans-dec-2-enoyl-ACP → NAD + 9-methyl-decanoyl-ACP  (cytosol)
   Genes: fabI and fabI

76. 9-methyl-decanoyl-ACP:malonyl-[acyl-carrier-protein] C-acyltransferase (decarboxylating), EC 2.3.1.0
   Malonyl-acyl-carrierprotein- + 9-methyl-decanoyl-ACP → CO2 + ACP + 11-methyl-3-oxo-dodecanoyl-ACP  (cytosol)
   Genes: TH3_RS10060 and fabF

77. 11-methyl-3-oxo-dodecanoyl-ACP:NADP+ oxidoreductase, EC 1.1.1.0
   NADPH + H+ + 11-methyl-3-oxo-dodecanoyl-ACP ⇌ NADP + 11-methyl-3-hydroxy-dodecanoyl-ACP  (cytosol)
   Genes: TH3_RS15230 and TH3_RS19310 and TH3_RS13865 and fabG

78. 11-methyl-3-hydroxy-dodecanoyl-ACP hydro-lyase, EC 4.2.1.0
   11-methyl-3-hydroxy-dodecanoyl-ACP → H2O + 11-methyl-trans-dodec-2-enoyl-ACP  (cytosol)

79. 11-methyl-trans-dodec-2-enoyl-ACP:NAD+ oxidoreductase (A-specific), EC 1.3.1.0
   NADH + H+ + 11-methyl-trans-dodec-2-enoyl-ACP → NAD + 11-methyl-dodecanoyl-ACP  (cytosol)
   Genes: fabI and fabI

80. 11-methyl-dodecanoyl-ACP:malonyl-[acyl-carrier-protein] C-acyltransferase (decarboxylating), EC 2.3.1.0
   Malonyl-acyl-carrierprotein- + 11-methyl-dodecanoyl-ACP → CO2 + ACP + 13-methyl-3-oxo-tetra-decanoyl-ACP  (cytosol)
   Genes: TH3_RS10060 and fabF

81. 13-methyl-3-oxo-tetra-decanoyl-ACP:NADP+ oxidoreductase, EC 1.1.1.0
   NADPH + H+ + 13-methyl-3-oxo-tetra-decanoyl-ACP ⇌ NADP + 13-methyl-3-hydroxy-tetra-decanoyl-ACP  (cytosol)
   Genes: TH3_RS15230 and TH3_RS19310 and fabG and TH3_RS13865

82. 13-methyl-3-hydroxy-tetra-decanoyl-ACP hydro-lyase, EC 4.2.1.0
   13-methyl-3-hydroxy-tetra-decanoyl-ACP → H2O + 13-methyl-trans-tetra-dec-2-enoyl-ACP  (cytosol)

83. 13-methyl-trans-tetra-dec-2-enoyl-ACP:NAD+ oxidoreductase (A-specific), EC 1.3.1.0
   NADH + H+ + 13-methyl-trans-tetra-dec-2-enoyl-ACP → NAD + 13-methyl-tetra-decanoyl-ACP  (cytosol)
   Genes: fabI and fabI

84. 13-methyl-tetra-decanoyl-ACP:malonyl-[acyl-carrier-protein] C-acyltransferase (decarboxylating), EC 2.3.1.0
   Malonyl-acyl-carrierprotein- + 13-methyl-tetra-decanoyl-ACP → CO2 + ACP + 15-methyl-3-oxo-hexa-decanoyl-ACP  (cytosol)
   Genes: TH3_RS10060 and fabF

85. 15-methyl-3-oxo-hexa-decanoyl-ACP:NADP+ oxidoreductase, EC 1.1.1.0
   NADPH + H+ + 15-methyl-3-oxo-hexa-decanoyl-ACP ⇌ NADP + 15-methyl-3-hydroxy-hexa-decanoyl-ACP  (cytosol)
   Genes: TH3_RS15230 and TH3_RS19310 and TH3_RS13865 and fabG

86. 15-methyl-3-hydroxy-hexa-decanoyl-ACP hydro-lyase, EC 4.2.1.0
   15-methyl-3-hydroxy-hexa-decanoyl-ACP → H2O + 15-methyl-trans-hexa-dec-2-enoyl-ACP  (cytosol)

87. 15-methyl-trans-hexa-dec-2-enoyl-ACP:NAD+ oxidoreductase (A-specific), EC 1.3.1.0
   NADH + H+ + 15-methyl-trans-hexa-dec-2-enoyl-ACP → NAD + 15-methyl-hexa-decanoyl-ACP  (cytosol)
   Genes: fabI and fabI

88. 4-methyl-3-oxo-pentanoyl-ACP:NADP+ oxidoreductase, EC 1.1.1.0
   NADPH + H+ + 4-methyl-3-oxo-pentanoyl-ACP ⇌ NADP + 4-methyl-3-hydroxy-pentanoyl-ACP  (cytosol)
   Genes: TH3_RS15230 and TH3_RS19310 and fabG and TH3_RS13865

89. 4-methyl-3-oxo-hexanoyl-ACP:NADP+ oxidoreductase, EC 1.1.1.0
   NADPH + H+ + 4-methyl-3-oxo-hexanoyl-ACP ⇌ NADP + 4-methyl-3-hydroxy-hexanoyl-ACP  (cytosol)
   Genes: TH3_RS15230 and TH3_RS19310 and fabG and TH3_RS13865

90. 4-methyl-3-hydroxy-hexanoyl-ACP hydro-lyase, EC 4.2.1.0
   4-methyl-3-hydroxy-hexanoyl-ACP → H2O + 4-methyl-trans-hex-2-enoyl-ACP  (cytosol)

91. 4-methyl-trans-hex-2-enoyl-ACP:NAD+ oxidoreductase (A-specific), EC 1.3.1.0
   NADH + H+ + 4-methyl-trans-hex-2-enoyl-ACP → NAD + 4-methyl-hexanoyl-ACP  (cytosol)
   Genes: fabI and fabI

92. 4-methyl-hexanoyl-ACP:malonyl-[acyl-carrier-protein] C-acyltransferase (decarboxylating), EC 2.3.1.0
   Malonyl-acyl-carrierprotein- + 4-methyl-hexanoyl-ACP → CO2 + ACP + 6-methyl-3-oxo-octanoyl-ACP  (cytosol)
   Genes: TH3_RS10060 and fabF

93. 6-methyl-3-oxo-octanoyl-ACP:NADP+ oxidoreductase, EC 1.1.1.0
   NADPH + H+ + 6-methyl-3-oxo-octanoyl-ACP ⇌ NADP + 6-methyl-3-hydroxy-octanoyl-ACP  (cytosol)
   Genes: TH3_RS15230 and TH3_RS19310 and TH3_RS13865 and fabG

94. 6-methyl-3-hydroxy-octanoyl-ACP hydro-lyase, EC 4.2.1.0
   6-methyl-3-hydroxy-octanoyl-ACP → H2O + 6-methyl-trans-oct-2-enoyl-ACP  (cytosol)

95. 6-methyl-trans-oct-2-enoyl-ACP:NAD+ oxidoreductase (A-specific), EC 1.3.1.0
   NADH + H+ + 6-methyl-trans-oct-2-enoyl-ACP → NAD + 6-methyl-octanoyl-ACP  (cytosol)
   Genes: fabI and fabI

96. 6-methyl-octanoyl-ACP:malonyl-[acyl-carrier-protein] C-acyltransferase (decarboxylating), EC 2.3.1.0
   Malonyl-acyl-carrierprotein- + 6-methyl-octanoyl-ACP → CO2 + ACP + 8-methyl-3-oxo-decanoyl-ACP  (cytosol)
   Genes: TH3_RS10060 and fabF